Reactions with no subsystem in Escherichia coli MS 145 7
Subsystem of AGORA2 Escherichia coli MS 145 7, a genome-scale metabolic model of Escherichia coli MS 145 7, version 2.01. It holds 39 reactions and 18 genes.

- ADP [cytosol] + 4 proton [periplasm] + hydrogenphosphate [cytosol] → ATP [cytosol] + Water [cytosol] + 3 proton [cytosol]. ATP synthase (four protons for one ATP), periplasmatic, no gene assigned.
- 2 proton [cytosol] + 0.5 O2 [cytosol] + Ubiquinol-8 [cytosol] → Water [cytosol] + 2 proton [periplasm] + Ubiquinone-8 [cytosol]. cytochrome oxidase bd (ubiquinol-8: 2 protons), periplasmatic, no gene assigned.
- Formate [cytosol] + 3 proton [cytosol] + Ubiquinone-8 [cytosol] → Carbon dioxide [cytosol] + 2 proton [periplasm] + Ubiquinol-8 [cytosol]. formate dehydrogenase (quinone-8: 2 protons), periplasmatic, no gene assigned.
- Reduced FMN + Isethionic acid + O2 → FMN + glycolaldehyde + Water + proton + Sulfite in the cytosol. FMNH2-dependent monooxygenase (EC 1.14.14.5), encoded by HMPREF9348_RS14375 or WP_000055996.1.
- Reduced FMN + methanesulfonate + O2 → formaldehyde + FMN + Water + proton + Sulfite in the cytosol. FMNH2-dependent monooxygenase (methanesulfonate) (EC 1.14.14.34, 1.14.14.5, 1.14.14.), encoded by WP_000055996.1 or HMPREF9348_RS14375.
- ethanesulfonate + Reduced FMN + O2 → Acetaldehyde + FMN + Water + proton + Sulfite in the cytosol. FMNH2-dependent monooxygenase (ethanesulfonate), encoded by WP_000055996.1 or HMPREF9348_RS14375.
- butanesulfonate + Reduced FMN + O2 → Butanal + FMN + Water + proton + Sulfite in the cytosol. FMNH2-dependent monooxygenase (butanesulfonate) (EC 1.14.14.5), encoded by HMPREF9348_RS14375 or WP_000055996.1.
- Reduced FMN + hexanesulfonate + O2 → FMN + Water + proton + hexanal + Sulfite in the cytosol. FMN-dependent monooxygenase (hexanesulfonate), encoded by HMPREF9348_RS14375 or WP_000055996.1.
- Reduced FMN + O2 + sulfoacetate → FMN + glyoxylate + Water + proton + Sulfite in the cytosol. FMNH2-dependent monooxygenase (sulfoacetate), encoded by HMPREF9348_RS14375 or WP_000055996.1.
- 2 Fe2+ + proton + Nicotinamide adenine dinucleotide ⇌ 2 Fe3+ + Nicotinamide adenine dinucleotide - reduced in the cytosol. Fe2 NAD oxidoreductase, encoded by HMPREF9348_RS01400.
- 0.0030965 10-Formyltetrahydrofolate + 0.0030965 2-Demethylmenaquinone 8 + 0.0030965 5-Methyltetrahydrofolate + 0.0030965 acyl carrier protein + 0.025011 Peptidoglycan polymer (n subunits) + 0.0030965 Adenosylcobalamin + 0.42793 L-alanine + 0.0030965 S-Adenosyl-L-methionine + 0.2467 L-arginine + 0.20083 L-asparagine + 0.20083 L-aspartate + 40.1102 ATP + 0.0030965 calcium(2+) + 0.0030965 Chloride + 0.010648 cardiolipin (tetraoctadecanoyl, n-C18:0) + 0.010648 cardiolipin (14-methyl-hexadecanoyl, anteiso-C17) + 0.010648 cardiolipin (15-methyl-hexadecanoyl, iso-C17) + 0.0030965 Coenzyme A + 0.0030965 Co2+ + 0.025011 core oligosaccharide lipid A + 0.084104 CTP + 0.0030965 Cu2+ + 0.076147 L-cysteine + 0.015764 dATP + 0.016277 dCTP + 0.016277 dGTP + DNA replication + 0.02504 dTDP-L-rhamnose + 0.015764 dTTP + 0.0030965 Flavin adenine dinucleotide oxidized + 0.0030965 Fe2+ + 0.0030965 Fe3+ + 0.21909 L-glutamine + 0.21909 L-glutamate + 0.50987 Glycine + 0.0030965 Reduced glutathione + 0.13541 GTP + 35.5403 Water + 0.079264 L-histidine + 0.2418 L-isoleucine + 0.0030965 potassium + 0.02504 KDO(2)-lipid IV(A) with laurate + 0.37539 L-leucine + 0.28544 L-lysine + 0.1278 L-methionine + 0.0030965 magnesium + 0.0030965 Mn2+ + 0.0030965 Menaquinone 8 + 0.0030965 Nicotinamide adenine dinucleotide + 0.0030965 Nicotinamide adenine dinucleotide phosphate + 0.010648 phosphatidylethanolamine (dioctadecanoyl, n-C18:0) + 0.010648 Phosphatidylethanolamine (14-methyl-hexadecanoyl, anteiso-C17) + 0.010648 Phosphatidylethanolamine (15-methyl-hexadecanoyl, iso-C17) + 0.010648 Phosphatidylglycerol (dioctadecanoyl, n-C18:0) + 0.010648 Phosphatidylglycerol (14-methyl-hexadecanoyl, anteiso-C17) + 0.010648 Phosphatidylglycerol (15-methyl-hexadecanoyl, iso-C17) + 0.15452 L-phenylalanine + 0.0030965 Protoheme + 0.18435 L-proline + Protein biosynthesis + 0.0030965 Putrescine + 0.0030965 Pyridoxal 5-phosphate + 0.0030965 Ubiquinone-8 + 0.0030965 Riboflavin + RNA transcription + 0.17946 L-serine + 0.0030965 Siroheme + 0.0030965 sulfate + 0.0030965 Spermidine + 0.0030965 5,6,7,8-Tetrahydrofolate + 0.0030965 Thiamine diphosphate + 0.21107 L-threonine + 0.047202 L-tryptophan + 0.12068 L-tyrosine + 0.025011 Undecaprenyl diphosphate + 0.090832 UTP + 0.35223 L-valine + 0.0030965 Zinc → 0.025011 Peptidoglycan polymer (n-1 subunits) + 40 ADP + 0.0030965 apoprotein + Produced biomass + 0.0030965 Cobinamide + 0.0030965 5,6-Dimethylbenzimidazole + 40 proton + 39.9969 hydrogenphosphate + 0.4846 Diphosphate in the cytosol. bio1, no gene assigned.
- proton + Nicotinamide adenine dinucleotide - reduced + Riboflavin → Nicotinamide adenine dinucleotide + Reduced riboflavin in the cytosol. flavin reductase (NAD) (EC 1.5.1.36, 1.5.1.41), encoded by HMPREF9348_RS05030.
- Reduced ferredoxin + Nicotinamide adenine dinucleotide phosphate → Oxidized ferredoxin + proton + Nicotinamide adenine dinucleotide phosphate - reduced in the cytosol. frdo (EC 1.18.1.2), encoded by HMPREF9348_RS07465 or WP_001287001.1 or WP_000796320.1.
- Reduced ferredoxin → Oxidized ferredoxin + Hydrogen in the cytosol. hydrogen:ferredoxin oxidoreductase (EC 1.12.7.2), no gene assigned.
- Hydrogen [cytosol] + 2 proton [cytosol] + Ubiquinone-8 [cytosol] → 2 proton [periplasm] + Ubiquinol-8 [cytosol]. hydrogenase (ubiquinone-8: 2 protons), periplasmatic, no gene assigned.
- Hydrogen [cytosol] + 2 proton [cytosol] + Menaquinone 8 [cytosol] → 2 proton [periplasm] + Menaquinol 8 [cytosol]. Hydrogenase (menaquinone8: 2 protons), periplasmatic, no gene assigned.
- 4 proton [cytosol] + Menaquinol 8 [cytosol] + 0.5 O2 [cytosol] → Water [cytosol] + 4 proton [periplasm] + Menaquinone 8 [cytosol]. Cytochrome oxidase, proton pump (Menaquinol), periplasmatic, no gene assigned.
- proton + Menaquinone 8 + Nicotinamide adenine dinucleotide - reduced → Menaquinol 8 + Nicotinamide adenine dinucleotide in the cytosol. NADH dehydrogenase (menaquinone-8 & 0 protons) (EC 1.6.5.3), encoded by WP_000211045.1 or HMPREF9348_RS07860.
- 2 proton [cytosol] + Menaquinol 8 [cytosol] + 0.5 O2 [cytosol] → Water [cytosol] + 2 proton [periplasm] + Menaquinone 8 [cytosol]. cytochrome oxidase bd (menaquinol-8: 2 protons), periplasmatic, no gene assigned.
- Dimethyl sulfoxide + Menaquinol 8 → Dimethyl sulfide + Water + Menaquinone 8 in the cytosol. Dimethyl sulfoxide reductase (Menaquinol 8) (EC 1.8.5.3), encoded by HMPREF9348_RS13445 and HMPREF9348_RS13440 and HMPREF9348_RS13435.
- Dimethyl sulfoxide [periplasm] + Menaquinol 8 [cytosol] → Dimethyl sulfide [periplasm] + Water [periplasm] + Menaquinone 8 [cytosol]. Dimethyl sulfoxide reductase (Menaquinol), periplasmatic, no gene assigned.
- 2 proton [periplasm] + 3 Menaquinol 8 [cytosol] + Nitrite [periplasm] → 2 Water [periplasm] + 3 Menaquinone 8 [cytosol] + Ammonium [periplasm]. Ammonia-forming cytochrome c nitrite reductase, periplasmic (Menaquinol), periplasmatic, no gene assigned.
- 2 proton [cytosol] + Menaquinol 8 [cytosol] + Nitrate [cytosol] → Water [cytosol] + 2 proton [periplasm] + Menaquinone 8 [cytosol] + Nitrite [cytosol]. Nitrate reductase (Menaquinol-8), periplasmatic, no gene assigned.
- 6 Ferricytochrome c + 2 Water + Ammonium ⇌ 6 Ferrocytochrome C + 8 proton + Nitrite in the cytosol. Cytochrome c nitrite reductase (EC 1.7.2.2), encoded by HMPREF9348_RS10870.
- Menaquinol 8 [cytosol] + Nitrate [periplasm] → Water [periplasm] + Menaquinone 8 [cytosol] + Nitrite [periplasm]. Respiratory nitrate reductase, periplasmic (Menaquinol), periplasmatic, no gene assigned.
- 2 proton [periplasm] + Nitrite [periplasm] + 3 Ubiquinol-8 [cytosol] → 2 Water [periplasm] + Ammonium [periplasm] + 3 Ubiquinone-8 [cytosol]. Ammonia-forming cytochrome c nitrite reductase, periplasmic (Ubiquinol), periplasmatic, no gene assigned.
- proton + Menaquinol 8 + Trimethylamine N-oxide → Water + Menaquinone 8 + trimethylamine in the cytosol. Trimethylamine N-oxide reductase (menaquinol 8) (EC 1.6.6.9), encoded by HMPREF9348_RS13435 and HMPREF9348_RS13440 and HMPREF9348_RS13445.
- proton [periplasm] + Menaquinol 8 [cytosol] + Trimethylamine N-oxide [periplasm] → Water [periplasm] + Menaquinone 8 [cytosol] + trimethylamine [periplasm]. Trimethylamine N-oxide reductase menaquinol 8 (extracellular) irreversible, periplasmatic, no gene assigned.
- 2-Demethylmenaquinol 8 [cytosol] + proton [periplasm] + Trimethylamine N-oxide [periplasm] ⇌ 2-Demethylmenaquinone 8 [cytosol] + Water [periplasm] + trimethylamine [periplasm]. Trimethylamine N-oxide reductase demethylmenaquinol 8 (extracellular), periplasmatic, no gene assigned.
- 2-Demethylmenaquinone 8 + Hydrogen → 2-Demethylmenaquinol 8 in the cytosol. Hydrogenase (Demethylmenaquinone-8: 2 protons) (EC 1.12.99.6), encoded by (HMPREF9348_RS21185 or HMPREF9348_RS14550) and (HMPREF9348_RS14555 or HMPREF9348_RS21200).
- 2-Demethylmenaquinol 8 + Dimethyl sulfoxide → 2-Demethylmenaquinone 8 + Dimethyl sulfide + Water in the cytosol. Dimethyl sulfoxide reductase (Demethylmenaquinol 8) (EC 1.8.5.3), encoded by HMPREF9348_RS13440 and HMPREF9348_RS13445 and HMPREF9348_RS13435.
- 2-Demethylmenaquinone 8 + proton + Nicotinamide adenine dinucleotide - reduced → 2-Demethylmenaquinol 8 + Nicotinamide adenine dinucleotide in the cytosol. NADH dehydrogenase (demethylmenaquinone-8 & 0 protons) (EC 1.6.5.3), encoded by HMPREF9348_RS07860 or WP_000211045.1.
- 2-Demethylmenaquinol 8 [cytosol] + Dimethyl sulfoxide [periplasm] → 2-Demethylmenaquinone 8 [cytosol] + Dimethyl sulfide [periplasm] + Water [periplasm]. Dimethyl sulfoxide reductase (2-demethylmenaquinone), periplasmatic, no gene assigned.
- 2-Demethylmenaquinol 8 + proton + Trimethylamine N-oxide → 2-Demethylmenaquinone 8 + Water + trimethylamine in the cytosol. Trimethylamine N-oxide reductase (demethylmenaquinol 8) (EC 1.6.6.9), encoded by HMPREF9348_RS13445 and HMPREF9348_RS13440 and HMPREF9348_RS13435.
- proton + Nicotinamide adenine dinucleotide - reduced + Ubiquinone-8 → Nicotinamide adenine dinucleotide + Ubiquinol-8 in the cytosol. NADH dehydrogenase (ubiquinone-8 ) (EC 1.6.5.3), encoded by HMPREF9348_RS07860 or WP_000211045.1.
- 4.5 proton [cytosol] + Nicotinamide adenine dinucleotide - reduced [cytosol] + Ubiquinone-8 [cytosol] → 3.5 proton [periplasm] + Nicotinamide adenine dinucleotide [cytosol] + Ubiquinol-8 [cytosol]. NADH dehydrogenase (ubiquinone-8 & 3.5 protons), periplasmatic, no gene assigned.
- 2 proton [cytosol] + Nitrate [cytosol] + Ubiquinol-8 [cytosol] → Water [cytosol] + 2 proton [periplasm] + Nitrite [cytosol] + Ubiquinone-8 [cytosol]. Nitrate reductase (Ubiquinol-8), periplasmatic, no gene assigned.
- Nitrate [periplasm] + Ubiquinol-8 [cytosol] → Water [periplasm] + Nitrite [periplasm] + Ubiquinone-8 [cytosol]. Respiratory nitrate reductase, periplasmic (Ubiquinol), periplasmatic, no gene assigned.
- Glycerol 3-phosphate + Chinone ⇌ Dihydroxyacetone phosphate + Hydroquinone in the cytosol. sn-glycerol 3-phosphate:quinone oxidoreductase, encoded by WP_000448139.1.